# Cardiolipin Biosynthesis CL(12:0/12:0/16:1(11Z)/22:0) (PW005973)

Organism: Saccharomyces cerevisiae S288C
Source: YMDB

## Reactions of these enzymes among the pathway's metabolites
1. PA(12:0/12:0) + Hydrogen Ion + Cytidine triphosphate => Pyrophosphate + CDP-DG(12:0/12:0); enzyme: Phosphatidate cytidylyltransferase (CDS1), Phosphatidate cytidylyltransferase, mitochondrial (TAM41)
2. CDP-DG(12:0/12:0) + Glycerol 3-phosphate => PGP(12:0/12:0) + Hydrogen Ion + Cytidine monophosphate; enzyme: CDP-diacylglycerol--glycerol-3-phosphate 3-phosphatidyltransferase (PGS1)
3. PGP(12:0/12:0) + Water => Phosphate + PG(12:0/12:0); enzyme: Phosphatidylglycerophosphatase GEP4, mitochondrial (GEP4)
4. PG(12:0/12:0) + CDP-DG(16:1(11Z)/22:0) => Cytidine monophosphate + hydron + CL(12:0/12:0/16:1(11Z)/22:0); enzyme: Cardiolipin synthase (CRD1)
5. CL(12:0/12:0/16:1(11Z)/22:0) => 1-MLCL(0:0/16:0/16:0/16:0); enzyme: Cld1p (N1P9W4)
6. 2-MLCL(16:0/16:0/16:0/0:0) => CL(12:0/12:0/16:1(11Z)/22:0); enzyme: Taz1p (N1NWI7)

## Proteins
Probable 1-acyl-sn-glycerol-3-phosphate acyltransferase (SLC1, YDL052C, P33333); Glycerol-3-phosphate O-acyltransferase 1 (GPT1, YBL011W, P32784); Glycerol-3-phosphate O-acyltransferase 2 (GPT2, YKR067W, P36148); Lysophospholipid acyltransferase (ALE1, YOR175C, Q08548); CDP-diacylglycerol--glycerol-3-phosphate 3-phosphatidyltransferase (PGS1, YCL004W, P25578); Phosphatidate cytidylyltransferase (CDS1, YBR029C, P38221); Cardiolipin synthase (CRD1, YDL142C, Q07560); Lipase 5 (TGL5, YOR081C, Q12043); Lipase 4 (TGL4, YKR089C, P36165); Phosphatidylglycerophosphatase GEP4, mitochondrial (GEP4, YHR100C, P38812); Taz1p (N1NWI7); Cld1p (N1P9W4); Mitochondrial distribution and morphology protein 35 (MDM35, YKL053C-A, O60200); Mitochondrial distribution and morphology protein 10 (MDM10, YAL010C, P18409); Maintenance of mitochondrial morphology protein 1 (MMM1, YLL006W, P41800); Mitochondrial distribution and morphology protein 34 (MDM34, YGL219C, P53083); Phosphatidate cytidylyltransferase, mitochondrial (TAM41, YGR046W, P53230); Protein UPS1, mitochondrial (UPS1, YLR193C, Q05776); Lysophosphatidic acid:oleoyl-CoA acyltransferase 1 (LOA1, YPR139C, Q06508); Mitochondrial distribution and morphology protein 12 (MDM12, YOL009C, Q92328)

## Metabolites
Coenzyme A; Glycerol 3-phosphate; Pyrophosphate; LPA(16:0/0:0); Cytidine triphosphate; Palmityl-CoA; Dihydroxyacetone phosphate; Cytidine monophosphate; NADPH; NADP; hexadec-2-enoyl-CoA; palmitoyl-CoA; hydron; water; phosphate; PA(16:0/16:1(9Z)); CL(12:0/12:0/16:1(11Z)/22:0); 1-MLCL(0:0/16:0/16:0/16:0); 2-MLCL(16:0/16:0/16:0/0:0); CDP-DG(12:0/12:0); CDP-DG(16:1(11Z)/22:0); PA(12:0/12:0); PG(12:0/12:0); Glycerone phosphate; PGP(12:0/12:0)